# Microbial metabolism in diverse environments - Chromobacterium violaceum (part 1 of 2)
KEGG pathway cvi01120
Organism: Chromobacterium violaceum (Prokaryotes > Bacteria > Betaproteobacteria > Chromobacterium)
Genes are placed on KEGG's reference pathway by orthology. The organism may not use every step.
Class: Pathway map

Methylcitrate cycle (module M00982, complete in this genome)
Step 1: Oxaloacetate + Propanoyl-CoA <=> 2-Methylcitrate. 2-Methylcitrate + CoA <=> Propanoyl-CoA + Oxaloacetate + H2O (R00931, EC 2.3.3.5). Catalysed by 2-methylcitrate synthase: prpC (CV_2056).
Step 2: 2-Methylcitrate <=> 2-Methyl-trans-aconitate. 2-Methylcitrate <=> 2-Methyl-trans-aconitate + H2O (R11263, EC 4.2.1.117). Catalysed by 2-methylcitrate dehydratase (2-methyl-trans-aconitate forming): acnA2 (CV_2054).
Step 3: 2-Methyl-trans-aconitate <=> (Z)-But-2-ene-1,2,3-tricarboxylate (R11264, EC 5.3.3.-). Catalysed by 2-methylaconitate isomerase: CV_2031, CV_2053.
Step 4: (Z)-But-2-ene-1,2,3-tricarboxylate <=> (2S,3R)-3-Hydroxybutane-1,2,3-tricarboxylate. (2S,3R)-3-Hydroxybutane-1,2,3-tricarboxylate <=> (Z)-But-2-ene-1,2,3-tricarboxylate + H2O (R04425, EC 4.2.1.99). Catalysed by aconitate hydratase 2 / 2-methylisocitrate dehydratase: acnB (CV_2470); aconitate hydratase A / 2-methylisocitrate dehydratase: acnA1 (CV_1121).
Step 5: (2S,3R)-3-Hydroxybutane-1,2,3-tricarboxylate <=> Succinate. (2S,3R)-3-Hydroxybutane-1,2,3-tricarboxylate <=> Pyruvate + Succinate (R00409, EC 4.1.3.30). Catalysed by isocitrate/methylisocitrate lyase: aceA (CV_1641); methylisocitrate lyase: prpB (CV_2057).
Step 6: Succinate <=> Fumarate. Quinone + Succinate <=> Hydroquinone + Fumarate (R02164, EC 1.3.5.1). Catalysed by succinate dehydrogenase flavoprotein subunit: sdhA (CV_1067); succinate dehydrogenase iron-sulfur subunit: sdhB (CV_1068); succinate dehydrogenase cytochrome b subunit: sdhC (CV_1065); succinate dehydrogenase membrane anchor subunit: sdhD (CV_1066); succinate dehydrogenase flavoprotein subunit: frdA (CV_3369); succinate dehydrogenase iron-sulfur subunit: frdB (CV_3368); succinate dehydrogenase subunit C: frdC (CV_3367); succinate dehydrogenase subunit D: frdD (CV_3366).
Step 7: Fumarate <=> (S)-Malate. (S)-Malate <=> Fumarate + H2O (R01082, EC 4.2.1.2). Catalysed by fumarate hydratase, class I: fumA (CV_3476); fumarate hydratase, class II: fumC (CV_1120).
Step 8: (S)-Malate <=> Oxaloacetate. (S)-Malate + NAD+ <=> Oxaloacetate + NADH + H+ (R00342, EC 1.1.1.37). Catalysed by malate dehydrogenase: mdh (CV_1062).

Pentose phosphate pathway, non-oxidative phase, fructose-6P => ribose-5P (module M00007, complete in this genome)
Step 1: D-Fructose 6-phosphate + D-Glyceraldehyde 3-phosphate <=> D-Erythrose 4-phosphate + D-Xylulose 5-phosphate (R01067, EC 2.2.1.1). Catalysed by transketolase: tktA (CV_0191), CV_2257.
Step 2: D-Erythrose 4-phosphate + D-Fructose 6-phosphate <=> Sedoheptulose 7-phosphate + D-Glyceraldehyde 3-phosphate. Sedoheptulose 7-phosphate + D-Glyceraldehyde 3-phosphate <=> D-Erythrose 4-phosphate + D-Fructose 6-phosphate (R08575, EC 2.2.1.2). Catalysed by transaldolase: talA (CV_0564).
Step 3: Sedoheptulose 7-phosphate + D-Glyceraldehyde 3-phosphate <=> D-Ribose 5-phosphate + D-Xylulose 5-phosphate (R01641, EC 2.2.1.1). Catalysed by transketolase: tktA, CV_2257.
Step 4: D-Xylulose 5-phosphate <=> D-Ribulose 5-phosphate. D-Ribulose 5-phosphate <=> D-Xylulose 5-phosphate (R01529, EC 5.1.3.1). Catalysed by ribulose-phosphate 3-epimerase: rpe (CV_2182).
Step 5: D-Ribulose 5-phosphate <=> D-Ribose 5-phosphate. D-Ribose 5-phosphate <=> D-Ribulose 5-phosphate (R01056, EC 5.3.1.6). Catalysed by ribose 5-phosphate isomerase A: rpiA (CV_1260).

Entner-Doudoroff pathway, glucose-6P => glyceraldehyde-3P + pyruvate (module M00008, complete in this genome)
Step 1: beta-D-Glucose 6-phosphate <=> D-Glucono-1,5-lactone 6-phosphate. beta-D-Glucose 6-phosphate + NADP+ <=> D-Glucono-1,5-lactone 6-phosphate + NADPH + H+ (R02736, EC 1.1.1.363, 1.1.1.49). Catalysed by glucose-6-phosphate 1-dehydrogenase: zwf (CV_0145).
Step 2: D-Glucono-1,5-lactone 6-phosphate <=> 6-Phospho-D-gluconate. D-Glucono-1,5-lactone 6-phosphate + H2O <=> 6-Phospho-D-gluconate (R02035, EC 3.1.1.31). Catalysed by 6-phosphogluconolactonase: pgl (CV_0146).
Step 3: 6-Phospho-D-gluconate <=> 2-Dehydro-3-deoxy-6-phospho-D-gluconate. 6-Phospho-D-gluconate <=> 2-Dehydro-3-deoxy-6-phospho-D-gluconate + H2O (R02036, EC 4.2.1.12). Catalysed by phosphogluconate dehydratase: edd (CV_0144).
Step 4: 2-Dehydro-3-deoxy-6-phospho-D-gluconate <=> D-Glyceraldehyde 3-phosphate + Pyruvate (R05605, EC 4.1.2.14). Catalysed by 2-dehydro-3-deoxyphosphogluconate aldolase / (4S)-4-hydroxy-2-oxoglutarate aldolase: eda (CV_0143).

Phosphate acetyltransferase-acetate kinase pathway, acetyl-CoA => acetate (module M00579, complete in this genome)
Step 1: Acetyl-CoA <=> Acetyl phosphate. Acetyl-CoA + Orthophosphate <=> CoA + Acetyl phosphate (R00230, EC 2.3.1.8). Catalysed by phosphate acetyltransferase: ptb (CV_3744); phosphate acetyltransferase: pta (CV_1530).
Step 2: Acetyl phosphate <=> Acetate. ATP + Acetate <=> ADP + Acetyl phosphate (R00315, EC 2.7.2.1). Catalysed by acetate kinase: ackA (CV_1531), CV_3745.

Reductive pentose phosphate cycle (Calvin cycle) (module M00165, partly present)
Step 1: CO2 + D-Ribulose 1,5-bisphosphate <=> 3-Phospho-D-glycerate. Reaction R00024. No gene is listed for this step.
Step 2: 3-Phospho-D-glycerate <=> 3-Phospho-D-glyceroyl phosphate. ATP + 3-Phospho-D-glycerate <=> ADP + 3-Phospho-D-glyceroyl phosphate (R01512, EC 2.7.2.3). Catalysed by phosphoglycerate kinase: pgk (CV_0189).
Step 3: 3-Phospho-D-glyceroyl phosphate <=> D-Glyceraldehyde 3-phosphate. D-Glyceraldehyde 3-phosphate + Orthophosphate + NAD+ <=> 3-Phospho-D-glyceroyl phosphate + NADH + H+ (R01061, EC 1.2.1.12). Catalysed by glyceraldehyde 3-phosphate dehydrogenase (phosphorylating): CV_0190, gapA (CV_0560).
Step 4: D-Glyceraldehyde 3-phosphate <=> Glycerone phosphate (R01015, EC 5.3.1.1). Catalysed by triosephosphate isomerase (TIM): tpiA (CV_0939).
Step 5: D-Glyceraldehyde 3-phosphate + Glycerone phosphate <=> D-Fructose 1,6-bisphosphate. D-Fructose 1,6-bisphosphate <=> Glycerone phosphate + D-Glyceraldehyde 3-phosphate (R01068, EC 4.1.2.13). Catalysed by fructose-bisphosphate aldolase, class II: agaY (CV_0187).
Step 6: D-Fructose 1,6-bisphosphate <=> D-Fructose 6-phosphate. D-Fructose 1,6-bisphosphate + H2O <=> D-Fructose 6-phosphate + Orthophosphate (R00762, EC 3.1.3.11). Catalysed by fructose-1,6-bisphosphatase I: fbp (CV_2427).
Step 7: D-Fructose 6-phosphate + D-Glyceraldehyde 3-phosphate <=> D-Erythrose 4-phosphate + D-Xylulose 5-phosphate. Reaction R01067 (tktA, CV_2257), as in step 1 of module M00007.
Step 8: D-Erythrose 4-phosphate + Glycerone phosphate <=> Sedoheptulose 1,7-bisphosphate. Sedoheptulose 1,7-bisphosphate <=> Glycerone phosphate + D-Erythrose 4-phosphate (R01829, EC 4.1.2.13). Catalysed by fructose-bisphosphate aldolase, class II: agaY.
Step 9: From the product of step 7: D-Erythrose 4-phosphate + D-Fructose 6-phosphate <=> Sedoheptulose 7-phosphate + D-Glyceraldehyde 3-phosphate. Reaction R08575 (talA), as in step 2 of module M00007.
Step 10: From the product of step 8: Sedoheptulose 1,7-bisphosphate <=> Sedoheptulose 7-phosphate. Reaction R01845. No gene is listed for this step.
Step 11: Sedoheptulose 7-phosphate + D-Glyceraldehyde 3-phosphate <=> D-Ribose 5-phosphate + D-Xylulose 5-phosphate. Reaction R01641 (tktA, CV_2257), as in step 3 of module M00007.
Step 12: D-Ribose 5-phosphate <=> D-Ribulose 5-phosphate. Reaction R01056 (rpiA), as in step 5 of module M00007.
Step 13: From the product of step 11: D-Xylulose 5-phosphate <=> D-Ribulose 5-phosphate. Reaction R01529 (rpe), as in step 4 of module M00007.
Step 14: D-Ribulose 5-phosphate <=> D-Ribulose 1,5-bisphosphate. Reaction R01523. No gene is listed for this step.

Pentose phosphate pathway (Pentose phosphate cycle) (module M00004, partly present)
Step 1: beta-D-Glucose 6-phosphate <=> D-Glucono-1,5-lactone 6-phosphate. Reaction R02736 (zwf), as in step 1 of module M00008. Alternatively: beta-D-Glucose 6-phosphate + NAD+ <=> D-Glucono-1,5-lactone 6-phosphate + NADH + H+ (R10907, EC 1.1.1.363). Catalysed by glucose-6-phosphate 1-dehydrogenase: zwf.
Step 2: D-Glucono-1,5-lactone 6-phosphate <=> 6-Phospho-D-gluconate. Reaction R02035 (pgl), as in step 2 of module M00008.
Step 3: 6-Phospho-D-gluconate <=> D-Ribulose 5-phosphate. Reaction R01528 or R10221. No gene is listed for this step.
Step 4: D-Ribulose 5-phosphate <=> D-Xylulose 5-phosphate. Reaction R01529 (rpe), as in step 4 of module M00007.
Step 5: From the product of step 3: D-Ribulose 5-phosphate <=> D-Ribose 5-phosphate. Reaction R01056 (rpiA), as in step 5 of module M00007.
Step 6: D-Ribose 5-phosphate + D-Xylulose 5-phosphate <=> Sedoheptulose 7-phosphate + D-Glyceraldehyde 3-phosphate. Reaction R01641 (tktA, CV_2257), as in step 3 of module M00007.
Step 7: Sedoheptulose 7-phosphate + D-Glyceraldehyde 3-phosphate <=> D-Erythrose 4-phosphate + D-Fructose 6-phosphate. Reaction R08575 (talA), as in step 2 of module M00007.
Step 8: D-Erythrose 4-phosphate + D-Xylulose 5-phosphate <=> D-Fructose 6-phosphate + D-Glyceraldehyde 3-phosphate. Reaction R01067 (tktA, CV_2257), as in step 1 of module M00007.
Step 9: D-Fructose 6-phosphate <=> alpha-D-Glucose 6-phosphate. alpha-D-Glucose 6-phosphate <=> D-Fructose 6-phosphate (R13199, EC 5.3.1.9). Catalysed by glucose-6-phosphate isomerase: pgi2 (CV_0149), pgi1 (CV_2369).
Step 10: alpha-D-Glucose 6-phosphate <=> beta-D-Glucose 6-phosphate (R02739, EC 5.1.3.15, 5.3.1.9). Catalysed by glucose-6-phosphate 1-epimerase: CV_0318; glucose-6-phosphate isomerase: pgi2, pgi1.

Reductive citrate cycle (Arnon-Buchanan cycle) (module M00173, partly present)
Step 1: Acetyl-CoA <=> Pyruvate. Reaction R01196 or R10866. No gene is listed for this step.
Step 2: Pyruvate <=> Phosphoenolpyruvate. ATP + Pyruvate + H2O <=> AMP + Phosphoenolpyruvate + Orthophosphate (R00199, EC 2.7.9.2). Catalysed by pyruvate, water dikinase: ppsA (CV_3709).
Step 3: Phosphoenolpyruvate <=> Oxaloacetate. Orthophosphate + Oxaloacetate <=> H2O + Phosphoenolpyruvate + CO2 (R00345, EC 4.1.1.31). Catalysed by phosphoenolpyruvate carboxylase: ppc (CV_0055).
Step 4: Oxaloacetate <=> (S)-Malate. Reaction R00342 (mdh), as in step 8 of module M00982.
Step 5: (S)-Malate <=> Fumarate. Reaction R01082 (fumA, fumC), as in step 7 of module M00982.
Step 6: Fumarate <=> Succinate. Reaction R02164 (sdhA, sdhB, sdhC, sdhD, frdA, frdB, frdC, frdD), as in step 6 of module M00982.
Step 7: Succinate <=> Succinyl-CoA. ATP + Succinate + CoA <=> ADP + Orthophosphate + Succinyl-CoA (R00405, EC 6.2.1.5). Catalysed by succinyl-CoA synthetase alpha subunit: sucD (CV_1076); succinyl-CoA synthetase beta subunit: sucC (CV_1075).
Step 8: Succinyl-CoA <=> 2-Oxoglutarate. Reaction R01197. No gene is listed for this step.
Step 9: 2-Oxoglutarate <=> Isocitrate. Isocitrate + NADP+ <=> 2-Oxoglutarate + CO2 + NADPH + H+ (R00267, EC 1.1.1.42). Catalysed by isocitrate dehydrogenase: CV_3664.
Step 10: Isocitrate <=> cis-Aconitate. Isocitrate <=> cis-Aconitate + H2O (R01900, EC 4.2.1.3). Catalysed by aconitate hydratase: acnA1; aconitate hydratase 2 / 2-methylisocitrate dehydratase: acnB.
Step 11: cis-Aconitate <=> Citrate. Citrate <=> cis-Aconitate + H2O (R01325, EC 4.2.1.3). Catalysed by aconitate hydratase: acnA1; aconitate hydratase 2 / 2-methylisocitrate dehydratase: acnB.
Step 12: Citrate <=> (3S)-Citryl-CoA. Reaction R01322. No gene is listed for this step.
Step 13: (3S)-Citryl-CoA <=> Oxaloacetate + Acetyl-CoA. Reaction R00354. No gene is listed for this step.

Formaldehyde assimilation, serine pathway (module M00346, partly present)
Step 1: Glycine <=> L-Serine. 5,10-Methylenetetrahydrofolate + Glycine + H2O <=> Tetrahydrofolate + L-Serine (R00945, EC 2.1.2.1). Catalysed by glycine hydroxymethyltransferase: glyA (CV_1286).
Step 2: L-Serine <=> Hydroxypyruvate. Reaction R00588. No gene is listed for this step.
Step 3: Hydroxypyruvate <=> D-Glycerate. D-Glycerate + NAD+ <=> Hydroxypyruvate + NADH + H+ (R01388, EC 1.1.1.29, 1.1.1.81). Catalysed by glycerate dehydrogenase: CV_3789; glyoxylate/hydroxypyruvate reductase: CV_1724.
Step 4: D-Glycerate <=> 2-Phospho-D-glycerate. D-Glycerate + ATP <=> 2-Phospho-D-glycerate + ADP (R08572, EC 2.7.1.165). Catalysed by glycerate 2-kinase: ttuD (CV_3660).
Step 5: 2-Phospho-D-glycerate <=> Phosphoenolpyruvate. Reaction R00658. No gene is listed for this step.
Step 6: Phosphoenolpyruvate <=> Oxaloacetate. Reaction R00345 (ppc), as in step 3 of module M00173.
Step 7: Oxaloacetate <=> (S)-Malate. Reaction R00342 (mdh), as in step 8 of module M00982.
Step 8: (S)-Malate <=> L-Malyl-CoA. Reaction R01256. No gene is listed for this step.
Step 9: L-Malyl-CoA <=> Glyoxylate. Reaction R00473. No gene is listed for this step.
Step 10: Glyoxylate <=> Glycine. Reaction R00588. No gene is listed for this step.

Assimilatory sulfate reduction, sulfate => H2S (module M00176, partly present)
Step 1: Sulfate <=> Adenylyl sulfate. ATP + Sulfate <=> Diphosphate + Adenylyl sulfate (R00529, EC 2.7.7.4). Catalysed by sulfate adenylyltransferase subunit 1: cysN (CV_2307); sulfate adenylyltransferase subunit 2: cysD (CV_2306).
Step 2: Adenylyl sulfate <=> 3'-Phosphoadenylyl sulfate. ATP + Adenylyl sulfate <=> ADP + 3'-Phosphoadenylyl sulfate (R00509, EC 2.7.1.25). Catalysed by adenylylsulfate kinase: cysC (CV_2104).
Step 3: 3'-Phosphoadenylyl sulfate <=> Sulfite. Thioredoxin + 3'-Phosphoadenylyl sulfate <=> Thioredoxin disulfide + Sulfite + Adenosine 3',5'-bisphosphate (R02021, EC 1.8.4.8). Catalysed by phosphoadenosine phosphosulfate reductase: cysH (CV_3574).
Step 4: Sulfite <=> Hydrogen sulfide. Hydrogen sulfide + 3 NADP+ + 3 H2O <=> Sulfite + 3 NADPH + 3 H+ (R00858, EC 1.8.1.2). Catalysed by sulfite reductase (NADPH) hemoprotein beta-component: cysI (CV_3573).

Denitrification, nitrate => nitrogen (module M00529, partly present)
Step 1: Nitrate <=> Nitrite. Nitrite + Acceptor + H2O <=> Nitrate + Reduced acceptor (R00798, EC 1.7.99.-). Catalysed by nitrate reductase / nitrite oxidoreductase, alpha subunit: narG (CV_2543); nitrate reductase / nitrite oxidoreductase, beta subunit: narH (CV_2542); assimilatory nitrate reductase catalytic subunit: napA (CV_2229); nitrate reductase gamma subunit: narI (CV_2540).
Step 2: Nitrite <=> Nitric oxide. Nitric oxide + H2O + Ferricytochrome c <=> Nitrite + Ferrocytochrome c + H+ (R00783, EC 1.7.2.1). Catalysed by nitrite reductase (NO-forming): aniA (CV_2007). Alternatively: Nitric oxide + H2O + Oxidized azurin <=> Nitrite + Reduced azurin + H+ (R00785, EC 1.7.2.1). Catalysed by nitrite reductase (NO-forming): aniA.
Step 3: Nitric oxide <=> Nitrous oxide. 2 Nitric oxide + 2 Ferrocytochrome c + 2 H+ <=> Nitrous oxide + 2 Ferricytochrome c + H2O (R00294, EC 1.7.2.5). Catalysed by nitric oxide reductase subunit B: norB (CV_3494).
Step 4: Nitrous oxide <=> Nitrogen. Reaction R02804. No gene is listed for this step.

Ectoine biosynthesis, aspartate => ectoine (module M00033, partly present)
Step 1: L-Aspartate <=> 4-Phospho-L-aspartate. ATP + L-Aspartate <=> ADP + 4-Phospho-L-aspartate (R00480, EC 2.7.2.4). Catalysed by aspartate kinase: lysC (CV_1018).
Step 2: 4-Phospho-L-aspartate <=> L-Aspartate 4-semialdehyde. L-Aspartate 4-semialdehyde + Orthophosphate + NADP+ <=> 4-Phospho-L-aspartate + NADPH + H+ (R02291, EC 1.2.1.11). Catalysed by aspartate-semialdehyde dehydrogenase: usg (CV_2767), asd (CV_2768).
Step 3: L-Aspartate 4-semialdehyde <=> L-2,4-Diaminobutanoate. L-Glutamate + L-Aspartate 4-semialdehyde <=> 2-Oxoglutarate + L-2,4-Diaminobutanoate (R06977, EC 2.6.1.76). Catalysed by diaminobutyrate-2-oxoglutarate transaminase: CV_2798, CV_2804.
Step 4: L-2,4-Diaminobutanoate <=> N(gamma)-Acetyldiaminobutyrate. Reaction R06978. No gene is listed for this step.
Step 5: N(gamma)-Acetyldiaminobutyrate <=> Ectoine. Reaction R06979. No gene is listed for this step.

Dimethylsulfoniopropionate (DMSP) degradation, demethylation pathway, DMSP => methanethiol (module M00990, partly present)
Step 1: S,S-Dimethyl-beta-propiothetin <=> 3-(Methylthio)propanoate. Reaction R10333. No gene is listed for this step.
Step 2: 3-(Methylthio)propanoate <=> 3-(Methylthio)propanoyl-CoA. ATP + 3-(Methylthio)propanoate + CoA <=> AMP + Diphosphate + 3-(Methylthio)propanoyl-CoA (R10820, EC 6.2.1.44). Catalysed by 3-(methylthio)propionyl---CoA ligase: alkK (CV_0898).
Step 3: 3-(Methylthio)propanoyl-CoA <=> 3-(Methylthio)acryloyl-CoA. 3-(Methylthio)propanoyl-CoA + Acceptor <=> 3-(Methylthio)acryloyl-CoA + Reduced acceptor (R11130, EC 1.3.99.41). Catalysed by 3-(methylsulfanyl)propanoyl-CoA dehydrogenase: CV_1785, CV_3816.
Step 4: 3-(Methylthio)acryloyl-CoA <=> Methanethiol + Acetaldehyde. Reaction R10936. No gene is listed for this step.

Further reactions
* Acetyl-CoA <=> Malonyl-CoA. ATP + Acetyl-CoA + HCO3- <=> ADP + Orthophosphate + Malonyl-CoA (R00742, EC 6.4.1.2). Catalysed by acetyl-CoA carboxylase, biotin carboxylase subunit: accC (CV_0985); acetyl-CoA carboxylase carboxyl transferase subunit alpha: accA (CV_3190); acetyl-CoA carboxylase carboxyl transferase subunit beta: accD (CV_2760); acetyl-CoA carboxylase biotin carboxyl carrier protein: accB (CV_0986).
* (S)-3-Hydroxybutanoyl-CoA <=> Acetoacetyl-CoA. (S)-3-Hydroxybutanoyl-CoA + NAD+ <=> Acetoacetyl-CoA + NADH + H+ (R01975, EC 1.1.1.35). Catalysed by 3-hydroxyacyl-CoA dehydrogenase: fadB (CV_2720).
* Acetoacetyl-CoA <=> Acetyl-CoA. 2 Acetyl-CoA <=> CoA + Acetoacetyl-CoA (R00238, EC 2.3.1.16, 2.3.1.9). Catalysed by acetyl-CoA C-acetyltransferase: atoB (CV_2088), phaA (CV_2790); acetyl-CoA acyltransferase: fadA (CV_2719).
* Acetaldehyde <=> Acetyl-CoA. Acetaldehyde + CoA + NAD+ <=> Acetyl-CoA + NADH + H+ (R00228, EC 1.2.1.10). Catalysed by acetaldehyde dehydrogenase / alcohol dehydrogenase: adhE (CV_1137).
* Acetoacetyl-CoA <=> (R)-3-Hydroxybutanoyl-CoA. (R)-3-Hydroxybutanoyl-CoA + NADP+ <=> Acetoacetyl-CoA + NADPH + H+ (R01977, EC 1.1.1.36). Catalysed by acetoacetyl-CoA reductase: phaB (CV_2364).
* (R)-3-Hydroxybutanoyl-CoA <=> Crotonoyl-CoA. (R)-3-Hydroxybutanoyl-CoA <=> Crotonoyl-CoA + H2O (R03027, EC 4.2.1.55). Catalysed by 3-hydroxybutyryl-CoA dehydratase: CV_3819.
* Oxaloacetate + Acetyl-CoA <=> Citrate. Citrate + CoA <=> Acetyl-CoA + H2O + Oxaloacetate (R00351, EC 2.3.3.1, 2.3.3.5). Catalysed by citrate synthase: gtlA (CV_1070); 2-methylcitrate synthase: prpC.
* Isocitrate <=> Oxalosuccinate. Isocitrate + NADP+ <=> Oxalosuccinate + NADPH + H+ (R01899, EC 1.1.1.42). Catalysed by isocitrate dehydrogenase: CV_3664.
* Oxalosuccinate <=> 2-Oxoglutarate. Oxalosuccinate <=> 2-Oxoglutarate + CO2 (R00268, EC 1.1.1.42). Catalysed by isocitrate dehydrogenase: CV_3664.
* 2-Oxoglutarate <=> L-Glutamate. L-Glutamate + NADP+ + H2O <=> 2-Oxoglutarate + Ammonia + NADPH + H+ (R00248, EC 1.4.1.13). Catalysed by glutamate synthase (NADPH) large chain: gltB (CV_4038); glutamate synthase (NADPH) small chain: gltD (CV_4037).
* 5-Oxopentanoate <=> Glutarate. 5-Oxopentanoate + NAD+ + H2O <=> Glutarate + NADH + H+ (R02401, EC 1.2.1.20). Catalysed by succinate-semialdehyde dehydrogenase / glutarate-semialdehyde dehydrogenase: gabD (CV_3927).
* Glutarate <=> Glutaryl-CoA. Glutarate + Succinyl-CoA <=> Glutaryl-CoA + Succinate (R13035, EC 2.8.3.-). Catalysed by glutaryl-CoA transferase: CV_3917.
* Glutaryl-CoA <=> Crotonoyl-CoA. Glutaryl-CoA + Electron-transferring flavoprotein <=> Crotonoyl-CoA + Reduced electron-transferring flavoprotein + CO2 (R02488, EC 1.3.8.6). Catalysed by glutaryl-CoA dehydrogenase: CV_3918.
* Phenylacetic acid <=> Phenylacetyl-CoA. ATP + Phenylacetic acid + CoA <=> AMP + Diphosphate + Phenylacetyl-CoA (R02539, EC 6.2.1.30). Catalysed by phenylacetate-CoA ligase: CV_3598.
* Phenylacetyl-CoA <=> 2-(1,2-Epoxy-1,2-dihydrophenyl)acetyl-CoA. Phenylacetyl-CoA + Oxygen + NADPH + H+ <=> 2-(1,2-Epoxy-1,2-dihydrophenyl)acetyl-CoA + H2O + NADP+ (R09838, EC 1.14.13.149). Catalysed by ring-1,2-phenylacetyl-CoA epoxidase subunit PaaA: CV_2659.
* (3S)-3-Hydroxyadipyl-CoA <=> 3-Oxoadipyl-CoA. (3S)-3-Hydroxyadipyl-CoA + NAD+ <=> 3-Oxoadipyl-CoA + NADH + H+ (R06941, EC 1.1.1.157). Catalysed by 3-hydroxybutyryl-CoA dehydrogenase: paaH (CV_2086).
* 3-Oxoadipyl-CoA <=> Succinyl-CoA. Succinyl-CoA + Acetyl-CoA <=> CoA + 3-Oxoadipyl-CoA (R00829, EC 2.3.1.16, 2.3.1.174). Catalysed by acetyl-CoA acyltransferase: fadA; 3-oxoadipyl-CoA thiolase: catF (CV_4291).
* Acetate <=> Acetyl-CoA. ATP + Acetate + CoA <=> AMP + Diphosphate + Acetyl-CoA (R00235, EC 6.2.1.1). Catalysed by acetyl-CoA synthetase: acsA (CV_3282).
* 10-Formyltetrahydrofolate <=> 5,10-Methenyltetrahydrofolate. 5,10-Methenyltetrahydrofolate + H2O <=> 10-Formyltetrahydrofolate + H+ (R01655, EC 3.5.4.9). Catalysed by methylenetetrahydrofolate dehydrogenase (NADP+) / methenyltetrahydrofolate cyclohydrolase: folD (CV_1925).
* 5,10-Methenyltetrahydrofolate <=> 5,10-Methylenetetrahydrofolate. 5,10-Methylenetetrahydrofolate + NADP+ <=> 5,10-Methenyltetrahydrofolate + NADPH (R01220, EC 1.5.1.5). Catalysed by methylenetetrahydrofolate dehydrogenase (NADP+) / methenyltetrahydrofolate cyclohydrolase: folD.
* 5,10-Methylenetetrahydrofolate <=> 5-Methyltetrahydrofolate. 5-Methyltetrahydrofolate + NAD+ <=> 5,10-Methylenetetrahydrofolate + NADH + H+ (R07168, EC 1.5.1.54). Catalysed by methylenetetrahydrofolate reductase (NADH): metF (CV_0966).
* (2R)-O-Phospho-3-sulfolactate <=> (2R)-3-Sulfolactate. (2R)-O-Phospho-3-sulfolactate + H2O <=> (2R)-3-Sulfolactate + Orthophosphate (R05789, EC 3.1.3.71). Catalysed by 2-phosphosulfolactate phosphatase: CV_4323.
* (2R)-3-Sulfolactate <=> 3-Sulfopyruvate. (2R)-3-Sulfolactate + NAD+ <=> 3-Sulfopyruvate + NADH + H+ (R07136, EC 1.1.1.37). Catalysed by malate dehydrogenase: mdh.
* 5-Carboxymethyl-2-hydroxymuconate <=> 5-Carboxy-2-oxohept-3-enedioate (R04379, EC 5.3.3.10). Catalysed by 5-carboxymethyl-2-hydroxymuconate isomerase: CV_0893.
* 3-Oxopropanoate <=> Acetyl-CoA. 3-Oxopropanoate + CoA + NAD+ <=> Acetyl-CoA + CO2 + NADH + H+ (R00705, EC 1.2.1.18, 1.2.1.27). Catalysed by malonate-semialdehyde dehydrogenase (acetylating) / methylmalonate-semialdehyde dehydrogenase: mmsA2 (CV_1437), mmsA1 (CV_2085).
* 3-Oxopropanoate <=> Acetyl-CoA. 3-Oxopropanoate + CoA + NADP+ <=> Acetyl-CoA + CO2 + NADPH + H+ (R00706, EC 1.2.1.18). Catalysed by malonate-semialdehyde dehydrogenase (acetylating) / methylmalonate-semialdehyde dehydrogenase: mmsA2, mmsA1.
* D-Fructose 6-phosphate <=> D-Fructose 1,6-bisphosphate. ATP + D-Fructose 6-phosphate <=> ADP + D-Fructose 1,6-bisphosphate (R00756, EC 2.7.1.11). Catalysed by ATP-dependent phosphofructokinase / diphosphate-dependent phosphofructokinase: pfkA (CV_1745).
* (S)-Malate <=> Pyruvate + CO2. (S)-Malate + NADP+ <=> Pyruvate + CO2 + NADPH + H+ (R00216, EC 1.1.1.40). Catalysed by malate dehydrogenase (oxaloacetate-decarboxylating)(NADP+): maeB (CV_0916).
* 2-Oxo-2,3-dihydrofuran-5-acetate <=> 3-Oxoadipate. 2-Oxo-2,3-dihydrofuran-5-acetate + H2O <=> 3-Oxoadipate (R02991, EC 3.1.1.24). Catalysed by 3-oxoadipate enol-lactonase: pcaD (CV_1331).
* cis-4,5-Dihydroxycyclohexa-1(6),2-diene-1,2-dicarboxylate <=> 4,5-Dihydroxyphthalate. cis-4,5-Dihydroxycyclohexa-1(6),2-diene-1,2-dicarboxylate + NAD+ <=> 4,5-Dihydroxyphthalate + NADH + H+ (R05275, EC 1.3.1.64). Catalysed by phthalate 4,5-cis-dihydrodiol dehydrogenase: CV_1407.
* Nitrate <=> Nitrite. Nitrate + Hydroquinone <=> Nitrite + Quinone + H2O (R09497, EC 1.7.5.1). Catalysed by nitrate reductase / nitrite oxidoreductase, alpha subunit: narG; nitrate reductase / nitrite oxidoreductase, beta subunit: narH; nitrate reductase gamma subunit: narI.
* Acetaldehyde <=> Acetate. Acetaldehyde + NAD+ + H2O <=> Acetate + NADH + H+ (R00710, EC 1.2.1.3). Catalysed by alcohol / (R,R)-butanediol / aldehyde dehydrogenase: CV_2051.
* Acetaldehyde <=> Acetate. Acetaldehyde + NADP+ + H2O <=> Acetate + NADPH + H+ (R00711, EC 1.2.1.-). Catalysed by aldehyde dehydrogenase: aldB (CV_0393).
* Glycolate <=> Glyoxylate. Glycolate + NADP+ <=> Glyoxylate + NADPH + H+ (R00465, EC 1.1.1.79). Catalysed by glyoxylate/hydroxypyruvate reductase: CV_1724.
